Pyruvate metabolism in an organism or community that the file does not name
Subsystem of iCBI665_v2 (TrinhLab/ctherm-gem), a genome-scale metabolic model of an organism or community that the file does not name. It holds 6 reactions and 8 genes.
The model file names no subsystems; reactions are grouped by the subsystem or pathway that their identifiers have in BiGG, VMH, KEGG or MetaCyc, so a group may be only a fragment of its pathway.

- CoA + Pyruvate -> Acetyl-CoA + Formate in the cytosol_0. Acetyl CoA formate C acetyltransferase (EC 2.3.1.54), encoded by (CLO1313_RS08685_CDS_1 and CLO1313_RS08680_CDS_1) or CLO1313_RS09160_CDS_1.
- NADH + Acetyl-CoA + H+ -> NAD + CoA + Acetaldehyde in the cytosol_0. acetaldehyde NAD plus oxidoreductase CoA acetylating (EC 1.2.1.10), encoded by CLO1313_RS09095_CDS_1 or CLO1313_RS14795_CDS_1.
- NADH + H+ + Acetaldehyde -> NAD + Ethanol in the cytosol_0. ethanol NAD plus oxidoreductase (EC 1.1.1.1, 1.1.1.71), encoded by CLO1313_RS09095_CDS_1.
- Phosphate + Acetyl-CoA <-> CoA + Acetylphosphate in the cytosol_0. acetyl CoA phosphate acetyltransferase (EC 2.3.1.8), encoded by CLO1313_RS06030_CDS_1.
- ADP + Acetylphosphate -> ATP + Acetate in the cytosol_0. ATP acetate phosphotransferase (EC 2.7.2.1, 2.7.2.15), encoded by CLO1313_RS06035_CDS_1.
- ATP + CoA + Acetate -> PPi + AMP + Acetyl-CoA + H+ in the cytosol_0. Acetate CoA ligase AMP forming (EC 6.2.1.1), encoded by CLO1313_RS08515_CDS_1.